UMP biosynthesis III in Lactiplantibacillus plantarum WCFS1
Subsystem of LPL_RA9 (Devlin-Moyer/macaw), a genome-scale metabolic model of Lactiplantibacillus plantarum WCFS1. It holds 6 reactions and 11 genes.

reaction | equation | compartment | EC | gene rule | PMID
CARBPSYN-RXN: carbamoyl phosphate synthase;carbamoyl-phosphate synthetase;glutamine-dependent carbamoyl-phosphate synthase;carbamoyl-phosphate synthase (glutamine-hydrolysing);carbamoyl phosphate synthetase | 2 ATP + L-glutamine + hydrogencarbonate + H2O → 2 ADP + carbamoyl phosphate + L-glutamate + 2 H+ + phosphate | system | 6.3.5.5 | lp_0526 or lp_0527 or lp_1783 or lp_1784 or lp_2700 or lp_2701 | -
ASPCARBTRANS-RXN: aspartate carbamoyltransferase;aspartate transcarbamylase | carbamoyl phosphate + L-aspartate ⇌ N-carbamoyl-L-aspartate + H+ + phosphate | system | 2.1.3.2 | lp_2703 | -
DIHYDROOROT-RXN: dihydrooratase;dihydroorotase | (S)-dihydroorotate + H2O ⇌ N-carbamoyl-L-aspartate + H+ | system | 3.5.2.3 | lp_2702 | -
OROTATE-REDUCTASE-NADH-RXN: dihydroorotate dehydrogenase | (S)-dihydroorotate + NAD+ → NADH + orotate + H+ | system | 1.3.1.14 | lp_2699 | -
OROPRIBTRANS-RXN: orotate phosphoribosyltransferase | orotidine 5'-phosphate + diphosphate ⇌ orotate + 5-phospho-alpha-D-ribose 1-diphosphate | system | 2.4.2.10 | lp_2697 | -
OROTPDECARB-RXN: orotidine 5'-phosphate decarboxylase;orotidine-5'-phosphate decarboxylase | orotidine 5'-phosphate + H+ → CO2 + UMP | system | 4.1.1.23 | lp_2698 | -